Glycosphingolipid biosynthesis-lacto and neolacto series in an organism or community that the file does not name
Subsystem of HMR_ecModel (SysBioChalmers/EnzymeConstrained_humanModels), a genome-scale metabolic model of an organism or community that the file does not name. It holds 8 reactions.
The model file names no subsystems; reactions are grouped by the subsystem or pathway that their identifiers have in BiGG, VMH, KEGG or MetaCyc, so a group may be only a fragment of its pathway.

reaction | equation | compartment | EC | gene rule | PMID
HMR_0865 | lc4Cer + UDP-galactose -> G00038 + UDP | cytosol | 2.4.1.87 | - | -
HMR_0879 | paragloboside + UDP-galactose -> nLc5Cer(G00051) + UDP | cytosol | 2.4.1.87 | - | -
HMR_0885 | type II A antigen + UDP-galactose -> G00057 + UDP | cytosol | 2.4.1.- | - | -
HMR_0892 | nLc7Cer + UDP-galactose -> nLc8Cer + UDP | cytosol | 2.4.1.- | - | -
HMR_0903 | G00072 + UDP-galactose -> G00073 + UDP | cytosol | 2.4.1.- | - | -
HMR 0907 | G00077 + UDP-galactose -> iso-nLc8Cer + UDP | cytosol | 2.4.1.- | - | -
UDP-Alpha-D-Galactose:Sphingosine 1-Beta-Galactosyltransferase | sphingosine + UDP-galactose -> psychosine + UDP | cytosol | 2.4.1.23 | - | -
(reversible) | psychosine + UDP -> sphingosine + UDP-galactose | cytosol | 2.4.1.23 | - | -